ATP-driven transport in Roseobacter litoralis
Subsystem of Roseobacter-litoralis-strain-B14 (27410/27410-2020-group-project-group11_-roseobacter), a genome-scale metabolic model of Roseobacter litoralis. It holds 4 reactions and 15 genes.
The model file names no subsystems; reactions are grouped by the subsystem or pathway that their identifiers have in BiGG, VMH, KEGG or MetaCyc, so a group may be only a fragment of its pathway.

1. L-arginine transport via ABC system, EC 3.6.3.21
   ATP [cytosol] + H2O [cytosol] + L-Arginine [extracellular space] => ADP [cytosol] + L-Arginine [cytosol] + H+ [cytosol] + Phosphate [cytosol]
   Genes: WP_187428179.1 or (WP_187429872.1 and WP_187430292.1) or (WP_187429287.1 and WP_187429383.1 and WP_187430248.1)

2. L-lysine transport via ABC system, EC 3.6.3.21
   ATP [cytosol] + H2O [cytosol] + L-Lysine [extracellular space] => ADP [cytosol] + H+ [cytosol] + L-Lysine [cytosol] + Phosphate [cytosol]
   Genes: WP_187429287.1 and WP_187429383.1 and WP_187430248.1

3. Raffinose transport via ABC system (import)
   ATP [cytosol] + H2O [cytosol] + Raffinose [extracellular space] => ADP [cytosol] + H+ [cytosol] + Phosphate [cytosol] + Raffinose [cytosol]
   Genes: WP_187428567.1

4. L-threonine transport via ABC system
   ATP [cytosol] + H2O [cytosol] + L-Threonine [extracellular space] => ADP [cytosol] + H+ [cytosol] + Phosphate [cytosol] + L-Threonine [cytosol]
   Genes: (WP_187428777.1 and WP_187430677.1 and WP_187430683.1 and WP_187431518.1) or (WP_187428780.1 and WP_187430679.1 and WP_187431506.1 and WP_187431507.1 and WP_187431518.1)

Genes: WP_187428179.1, WP_187429872.1, WP_187430292.1, WP_187429287.1, WP_187429383.1, WP_187430248.1, WP_187428567.1, WP_187428777.1, WP_187430677.1, WP_187430683.1, WP_187431518.1, WP_187428780.1, WP_187430679.1, WP_187431506.1, WP_187431507.1